One subsystem of 699034.5.PATRIC.KEGGprot.bhi (csbl/cdifficile_diet_interactions), a genome-scale metabolic model of an organism or community that the file does not name: 15 reactions and 31 genes.
The model file names no subsystems; reactions are grouped by the subsystem or pathway that their identifiers have in BiGG, VMH, KEGG or MetaCyc, so a group may be only a fragment of its pathway.
Identifiers like metz:METMT2_0695 are KEGG genes, often of other species, which seem to stand in for this genome's matching genes.

reaction | equation | compartment | EC | gene rule | PMID
D-Arabino-Hex-3-Ulose-6-Phosphate Isomerase | D-arabino-6-Phospho-hex-3-ulose ⇌ D-fructose-6-phosphate | cytosol | 5.3.1.27 | metz:METMT2_0695 or mfv:Mfer_1158 or ast:Asulf_00165 | -
Phosphofructokinase | ATP + D-fructose-6-phosphate ⇌ D-fructose-1,6-bisphosphate + ADP + H+ | cytosol | 2.7.1.11 | pdc:CDIF630_03359 or cdf:CD630_31100 or cdf:CD630_33950 | -
Fructose-Bisphosphate Aldolase, Putative | Glycerone-phosphate + Glyceraldehyde3-phosphate ⇌ D-fructose-1,6-bisphosphate | cytosol | 4.1.2.13 | cdc:CD196_0388 or cdc:CD196_2932 | -
Fructose-1,6-Bisphosphatase, Putative / D-Fructose-1,6-Bisphosphate 1-Phosphohydrolase, Putative / Fbpase, Putative | H2O + D-fructose-1,6-bisphosphate ⇌ Phosphate + D-fructose-6-phosphate | cytosol | 3.1.3.11 | cdc:CD196_1051 | -
carbon-monoxide,water:ferredoxin oxidoreductase | Reducedferredoxin + CO2 + 3 H+ ⇌ CO + Oxidizedferredoxin + H2O | cytosol | 1.2.7.4 | twi:Thewi_0374 or cdc:CD196_0661 or tfr:BR63_06570 or cdf:CD630_01740 or cdf:CD630_01750 or dhy:DESAM_22496 | -
Carbon Monoxide Dehydrogenase/Acetyl-Coa Synthase (Codh/Acs) | 5-Methyl-H4MPT + CoA + CO → Acetyl-CoA + H+ + H4MPT | cytosol | 1.2.7.4, 1.2.99.2, 2.1.1.- | cdf:CD630_07250 or cdf:CD630_07260 | -
5,10-methylenetetrahydromethanopterin:glycine hydroxymethyltransferase | H4MPT + L-Serine ⇌ 5,10-Methylenetetrahydromethanopterin + H2O + Glycine | cytosol | 2.1.2.-, 2.1.2.1 | cdf:CD630_28340 or cdc:CD196_2568 | -
(2S)-Lactyl-2-Diphospho-5'-Guanosine:7,8-Didemethyl-8-Hydroxy-5-Deazariboflavin Lactylphosphotransferase | 7,8-didemethyl-8-hydroxy-5-deazariboflavin + lactyl-(2)-diphospho-(5')-guanosine → 10-[(2S,3S,4R)-5-{[(1S)-1-carboxylatoethyl phosphonato]oxy}-2,3,4-trihydroxypentyl]-8-hydroxy- 2,4-dioxo-2H,3H,4H,10H-pyrimido[4,5-b]quinolin-3-ide + H+ + GMP | cytosol | 2.7.8.28 | mfv:Mfer_0319 | -
L-glutamate:coenzyme F420-0 ligase (GDP-forming) | L-Glutamate + GTP + 10-[(2S,3S,4R)-5-{[(1S)-1-carboxylatoethyl phosphonato]oxy}-2,3,4-trihydroxypentyl]-8-hydroxy- 2,4-dioxo-2H,3H,4H,10H-pyrimido[4,5-b]quinolin-3-ide → Coenzyme F420-1 + Phosphate + GDP + H+ | cytosol | 6.3.2.31 | mst:Msp_1402 or rxy:Rxyl_0973 or kbs:EPA93_18905 | -
L-glutamate:coenzyme F420-1 ligase (GDP-forming) | Coenzyme F420-1 + L-Glutamate + GTP → Coenzyme F420 + Phosphate + GDP + H+ | cytosol | 6.3.2.34 | mst:Msp_1402 or rxy:Rxyl_0973 or kbs:EPA93_18905 | -
Coenzyme B:coenzyme M:methanophenazine oxidoreductase | CoM-S-S-CoB + Dihydromethanophenazine ⇌ HTP + Methanophenazine + CoM | cytosol | 1.8.98.1 | mhaz:BHR79_08975 | -
dimethylamine:5-hydroxybenzimidazolylcobamide Co-methyltransferase | (CH3)2NH + CoM ⇌ Methanamine + Methyl CoM | cytosol | 2.1.1.249 | psor:RSJ16_09065 | -
Methylamine:L-glutamate N-methyltransferase | L-Glutamate + Methanamine ⇌ N-Methyl-L-glutamate + NH3 | cytosol | 2.1.1.21 | cdc:CD196_0777 | -
rxn07849 | Formylmethanofuran + H2O ⇌ Methanofuran + Formate | cytosol | 1.2.99.5 | dth:DICTH_1969 or dfl:DFE_1350 or pdc:CDIF630_00293 | -
Formate dehydrogenase (NADP+) | NADP + Formate → NADPH + CO2 | cytosol | 1.17.1.10, 1.2.1.43 | chy:CHY_0733 or psel:GM415_12865 | -

Genes: metz:METMT2_0695, mfv:Mfer_1158, ast:Asulf_00165, psor:RSJ16_09065, twi:Thewi_0374, cdc:CD196_0661, tfr:BR63_06570, cdf:CD630_01740, cdf:CD630_01750, dhy:DESAM_22496, pdc:CDIF630_03359, cdf:CD630_31100, cdf:CD630_33950, mfv:Mfer_0319, cdf:CD630_28340, cdc:CD196_2568, cdf:CD630_07250, cdf:CD630_07260, mhaz:BHR79_08975, mst:Msp_1402, rxy:Rxyl_0973, kbs:EPA93_18905, cdc:CD196_0388, cdc:CD196_2932, dth:DICTH_1969, dfl:DFE_1350, pdc:CDIF630_00293, cdc:CD196_0777, chy:CHY_0733, psel:GM415_12865, cdc:CD196_1051

Subsystem: Methane metabolism